A KEGG organism pathway
Organism: Corynebacterium pseudotuberculosis 1/06-A (Prokaryotes > Bacteria > Actinomycetota > Corynebacterium)
The steps and any description are KEGG's general ones. This genome's genes are matched to them by orthology.

[Reaction sequence 1]
Step 1: 5-Phospho-alpha-D-ribose 1-diphosphate <=> 1-(5-Phospho-D-ribosyl)-ATP. 1-(5-Phospho-D-ribosyl)-ATP + Diphosphate <=> ATP + 5-Phospho-alpha-D-ribose 1-diphosphate (R01071, EC 2.4.2.17). Catalysed by ATP phosphoribosyltransferase: hisG (Cp106_1026).
Step 2: 1-(5-Phospho-D-ribosyl)-ATP => Phosphoribosyl-AMP. 1-(5-Phospho-D-ribosyl)-ATP + H2O <=> Phosphoribosyl-AMP + Diphosphate (R04035, EC 3.6.1.31). Catalysed by phosphoribosyl-ATP pyrophosphohydrolase: hisE (Cp106_1027).
Step 3: Phosphoribosyl-AMP => 5-(5-Phospho-D-ribosylaminoformimino)-1-(5-phosphoribosyl)-imidazole-4-carboxamide. Phosphoribosyl-AMP + H2O <=> 5-(5-Phospho-D-ribosylaminoformimino)-1-(5-phosphoribosyl)-imidazole-4-carboxamide (R04037, EC 3.5.4.19). Catalysed by phosphoribosyl-AMP cyclohydrolase: hisI (Cp106_1332).
Step 4: 5-(5-Phospho-D-ribosylaminoformimino)-1-(5-phosphoribosyl)-imidazole-4-carboxamide <=> N-(5'-Phospho-D-1'-ribulosylformimino)-5-amino-1-(5''-phospho-D-ribosyl)-4-imidazolecarboxamide (R04640, EC 5.3.1.16). Catalysed by phosphoribosyl isomerase A: hisA (Cp106_1335).
Step 5: N-(5'-Phospho-D-1'-ribulosylformimino)-5-amino-1-(5''-phospho-D-ribosyl)-4-imidazolecarboxamide => D-erythro-1-(Imidazol-4-yl)glycerol 3-phosphate. N-(5'-Phospho-D-1'-ribulosylformimino)-5-amino-1-(5''-phospho-D-ribosyl)-4-imidazolecarboxamide + L-Glutamine <=> D-erythro-1-(Imidazol-4-yl)glycerol 3-phosphate + 1-(5'-Phosphoribosyl)-5-amino-4-imidazolecarboxamide + L-Glutamate (R04558, EC 4.3.2.10). Catalysed by imidazole glycerol-phosphate synthase subunit HisF: hisF (Cp106_1333); imidazole glycerol-phosphate synthase subunit HisH: hisH (Cp106_1336).
Step 6: D-erythro-1-(Imidazol-4-yl)glycerol 3-phosphate => 3-(Imidazol-4-yl)-2-oxopropyl phosphate. D-erythro-1-(Imidazol-4-yl)glycerol 3-phosphate <=> 3-(Imidazol-4-yl)-2-oxopropyl phosphate + H2O (R03457, EC 4.2.1.19). Catalysed by imidazoleglycerol-phosphate dehydratase: hisB (Cp106_1339).
Step 7: 3-(Imidazol-4-yl)-2-oxopropyl phosphate <=> L-Histidinol phosphate. L-Histidinol phosphate + 2-Oxoglutarate <=> 3-(Imidazol-4-yl)-2-oxopropyl phosphate + L-Glutamate (R03243, EC 2.6.1.9). Catalysed by histidinol-phosphate aminotransferase: hisC (Cp106_1340), cobC (Cp106_1454).
Step 8: L-Histidinol phosphate => L-Histidinol. L-Histidinol phosphate + H2O <=> L-Histidinol + Orthophosphate (R03013, EC 3.1.3.15). Catalysed by histidinol-phosphatase: hisN (Cp106_0557).
Step 9: L-Histidinol => L-Histidinal. L-Histidinol + NAD+ <=> L-Histidinal + NADH + H+ (R03012, EC 1.1.1.23). Catalysed by histidinol dehydrogenase: hisD (Cp106_1341).
Step 10: L-Histidinal => L-Histidine. L-Histidinal + H2O + NAD+ <=> L-Histidine + NADH + H+ (R01163, EC 1.1.1.23). Catalysed by histidinol dehydrogenase: hisD.

This pathway is Histidine metabolism - Corynebacterium pseudotuberculosis 1/06-A.
KEGG pathway cod00340
Class: Metabolism > Amino acid metabolism

[Modules complete in this genome]
Histidine biosynthesis, PRPP => histidine (M00026)
